AGORA2 Haemophilus influenzae Rd KW20: Purine synthesis
Organism: Haemophilus influenzae Rd KW20
11 reactions and 9 genes.
Reactions are grouped by the subsystem they have in other AGORA2 strains.

- N6-(1,2-Dicarboxyethyl)-AMP <-> AMP + Fumarate in the cytoplasm. adenylsuccinate lyase (EC 4.3.2.2), encoded by HI0639.
- (S)-2-[5-Amino-1-(5-phospho-D-ribosyl)imidazole-4-carboxamido]succinate <-> 5-Amino-1-(5-Phospho-D-ribosyl)imidazole-4-carboxamide + Fumarate in the cytoplasm. adenylosuccinate lyase (EC 4.3.2.2), encoded by HI0639.
- 10-Formyltetrahydrofolate + 5-Amino-1-(5-Phospho-D-ribosyl)imidazole-4-carboxamide <-> 5-Formamido-1-(5-phospho-D-ribosyl)imidazole-4-carboxamide + 5,6,7,8-Tetrahydrofolate in the cytoplasm. Phosphoribosylaminoimidazolecarboxamide Formyltransferase (EC 2.1.2.3), encoded by 71421.8.929_12.peg.
- H2O + IMP <-> 5-Formamido-1-(5-phospho-D-ribosyl)imidazole-4-carboxamide in the cytoplasm. IMP Cyclohydrolase (EC 2.1.2.3, 3.5.4.10), encoded by 71421.8.929_12.peg.
- L-glutamine + H2O + 5-Phospho-alpha-D-ribose 1-diphosphate -> L-glutamate + Diphosphate + 5-Phospho-beta-D-ribosylamine in the cytoplasm. Glutamine Phosphoribosyldiphosphate Amidotransferase (EC 2.4.2.14), encoded by 71421.8.1259.peg.
- ATP + Glycine + 5-Phospho-beta-D-ribosylamine -> ADP + N1-(5-Phospho-D-ribosyl)glycinamide + H+ + phosphate in the cytoplasm. phosphoribosylglycinamide synthetase (EC 6.3.4.13), encoded by 71421.8.930.peg.
- 10-Formyltetrahydrofolate + N1-(5-Phospho-D-ribosyl)glycinamide -> N2-Formyl-N1-(5-phospho-D-ribosyl)glycinamide + H+ + 5,6,7,8-Tetrahydrofolate in the cytoplasm. phosphoribosylglycinamide formyltransferase, irreversible (EC 2.1.2.2), encoded by 71421.8.1485_3.peg.
- ATP + N2-Formyl-N1-(5-phospho-D-ribosyl)glycinamide + L-glutamine + H2O -> ADP + 2-(Formamido)-N1-(5-phospho-D-ribosyl)acetamidine + L-glutamate + H+ + phosphate in the cytoplasm. Phosphoribosylformylglycinamidine Synthase (EC 6.3.5.3), encoded by 71421.8.790_5_6.peg or 71421.8.790_5_6.peg.
- ATP + 2-(Formamido)-N1-(5-phospho-D-ribosyl)acetamidine -> ADP + 5-amino-1-(5-phospho-D-ribosyl)imidazole + 2 H+ + phosphate in the cytoplasm. phosphoribosylaminoimidazole synthase (EC 6.3.3.1), encoded by 71421.8.1486_8.peg.
- 5-amino-1-(5-phospho-D-ribosyl)imidazole + ATP + Bicarbonate -> 5-amino-1-(5-phospho-D-ribosyl)imidazole-4-carboxylate + ADP + H+ + phosphate in the cytoplasm. Phosphoribosylaminoimidazole carboxylase (EC 4.1.1.21), encoded by 71421.8.1689_15.peg.
- 5-amino-1-(5-phospho-D-ribosyl)imidazole-4-carboxylate + L-aspartate + ATP -> (S)-2-[5-Amino-1-(5-phospho-D-ribosyl)imidazole-4-carboxamido]succinate + ADP + H+ + phosphate in the cytoplasm. phosphoribosylaminoimidazolesuccinocarboxamide synthase (EC 6.3.2.6), encoded by 71421.8.1805_10.peg.